SRR9222121.asm1 (Gibbons-Lab/2021_microbiome_course_data): Galactose metabolism
Organism: an organism or community that the file does not name
7 reactions and 8 genes.
The model file names no subsystems; reactions are grouped by the subsystem or pathway that their identifiers have in BiGG, VMH, KEGG or MetaCyc, so a group may be only a fragment of its pathway.

reaction | equation | compartment | EC | gene rule | PMID
GAL6PI: Galactose-6-phosphate isomerase | D-Galactose 6-phosphate <-> D-Tagatose 6-phosphate | cytosol | - | k141_762_5 | -
CT6PT | CTP + D-Tagatose 6-phosphate -> CDP + H+ + D-Tagatose 1,6-biphosphate | cytosol | - | k141_974_52 | -
IT6PT | ITP + D-Tagatose 6-phosphate -> H+ + IDP + D-Tagatose 1,6-biphosphate | cytosol | - | k141_1261_17 or k141_762_29 | -
UT6PT | D-Tagatose 6-phosphate + UTP -> H+ + D-Tagatose 1,6-biphosphate + UDP | cytosol | - | k141_974_52 | -
GALM2: Aldose 1-epimerase (galactose) | Beta D-Galactose -> D-Galactose | cytosol | 5.1.3.3 | k141_1064_7 or k141_822_50 | -
GALT: Galactose 1 phosphate uridylyltransferase | Alpha-D-Galactose 1-phosphate + H+ + UTP <-> Diphosphate + UDPgalactose | cytosol | 2.7.7.10, 2.7.7.64 | k141_822_47 | -
RAFGH: Raffinose galactohydrolase | H2O + Raffinose -> D-Galactose + Sucrose | cytosol | 3.2.1.22 | k141_868_113 | -

Genes: k141_974_52, k141_762_5, k141_1064_7, k141_822_50, k141_822_47, k141_1261_17, k141_762_29, k141_868_113